Steroid biosynthesis in an organism or community that the file does not name
Subsystem of Skeletal Muscle ['T1(81365)'] (ACabbia/tissueModels-distance), a genome-scale metabolic model of an organism or community that the file does not name. It holds 6 reactions and 7 genes.
The model file names no subsystems; reactions are grouped by the subsystem or pathway that their identifiers have in BiGG, VMH, KEGG or MetaCyc, so a group may be only a fragment of its pathway.

reaction | equation | compartment | EC | gene rule | PMID
C-14 sterol reductase | 4,4-dimethyl-5alpha-cholesta-8,14,24-trien-3beta-ol + H+ + NADPH(4-) => 14-demethyllanosterol + NADP(3-) | endoplasmic reticulum | - | HGNC:11863 | -
lanosterol synthase | (S)-2,3-epoxysqualene => lanosterol | endoplasmic reticulum | 5.4.99.7 | HGNC:6708 | -
mevalonate kinase (atp) | ATP(4-) + (R)-mevalonate => (R)-5-phosphonatomevalonate(3-) + ADP(3-) + H+ | peroxisome | 2.7.1.36 | HGNC:7530 | -
phosphomevalonate kinase | (R)-5-phosphonatomevalonate(3-) + ATP(4-) => (R)-5-diphosphomevalonic acid + ADP(3-) | peroxisome | 2.7.4.2 | HGNC:9141 | -
diphosphomevalonate decarboxylase | (R)-5-diphosphomevalonic acid + ATP(4-) => ADP(3-) + CO2 + isopentenyl diphosphate(3-) + phosphate | peroxisome | 4.1.1.33 | HGNC:7529 | -
isopentenyl-diphosphate D-isomerase | isopentenyl diphosphate(3-) <=> prenyl diphosphate(3-) | peroxisome | 5.3.3.2 | HGNC:23487 or HGNC:5387 | -